Cardiolipin Biosynthesis CL(a-13:0/a-15:0/i-13:0/i-19:0) (SMP0044106, PW045010)

Organism: Homo sapiens
Category: Disease

Summary
Cardiolipin (CL) is an important component of the inner mitochondrial membrane where it constitutes about 20% of the total lipid composition. It is essential for the optimal function of numerous enzymes that are involved in mitochondrial energy metabolism. (Wikipedia) Cardiolipin biosynthesis occurs mainly in the mitochondria, but there also exists an alternative synthesis route for CDP-diacylglycerol that takes place in the endoplasmic reticulum. This second route may supplement this pathway. All membrane-localized enzymes are coloured dark green in the image. First, dihydroxyacetone phosphate (or glycerone phosphate) from glycolysis is used by the cytosolic enzyme glycerol-3-phosphate dehydrogenase [NAD(+)] to synthesize sn-glycerol 3-phosphate. Second, the mitochondrial outer membrane enzyme glycerol-3-phosphate acyltransferase esterifies an acyl-group to the sn-1 position of sn-glycerol 3-phosphate to form 1-acyl-sn-glycerol 3-phosphate (lysophosphatidic acid or LPA). Third, the enzyme 1-acyl-sn-glycerol-3-phosphate acyltransferase converts LPA into phosphatidic acid (PA or 1,2-diacyl-sn-glycerol 3-phosphate) by esterifying an acyl-group to the sn-2 position of the glycerol backbone. PA is then transferred to the inner mitochondrial membrane to continue cardiolipin synthesis. Fourth, magnesium-dependent phosphatidate cytidylyltransferase catalyzes the conversion of PA into CDP-diacylglycerol. Fifth, CDP-diacylglycerol--glycerol-3-phosphate 3-phosphatidyltransferase synthesizes phosphatidylglycerophosphate (PGP). Sixth, phosphatidylglycerophosphatase and protein-tyrosine phosphatase dephosphorylates PGP to form phosphatidylglycerol (PG). Last, cardiolipin synthase catalyzes the synthesis of cardiolipin by transferring a phosphatidyl group from a second CDP-diacylglycerol to PG. It requires a divalent metal cation cofactor. Newly synthesized cardiolipins undergo remodeling, a process carried out by the enzyme tafazzin. A mutated tafazzin gene disrupts this post-synthetic remodeling and causes Barth syndrome (BTHS), an X-linked human disease (PMID: 16973164). BTHS patients seem to lack acyl specificity and consequently, many potential cardiolipin species can exist (PMID: 16226238).

Reactions and transport
1. NADH + Dihydroxyacetone phosphate + Hydrogen Ion => NAD + Glycerol 3-phosphate; catalysed by Glycerol-3-phosphate dehydrogenase [NAD(+)], cytoplasmic (GPD1)
2. Anteisotridecanoyl-CoA + Glycerol 3-phosphate => Coenzyme A + LPA(a-13:0/0:0); catalysed by Glycerol-3-phosphate acyltransferase 1, mitochondrial (GPAM)
3. Anteisopentadecanoyl-CoA + LPA(a-13:0/0:0) => Coenzyme A + PA(a-13:0/a-15:0); catalysed by 1-acyl-sn-glycerol-3-phosphate acyltransferase epsilon (AGPAT5)
4. Cytidine triphosphate + PA(a-13:0/a-15:0) => CDP-DG(a-13:0/a-15:0) + Pyrophosphate; catalysed by Phosphatidate cytidylyltransferase 2 (CDS2); EC 2.7.7.41
5. CDP-DG(a-13:0/a-15:0) + Glycerol 3-phosphate => Cytidine monophosphate + PGP(a-13:0/a-15:0); catalysed by CDP-diacylglycerol--glycerol-3-phosphate 3-phosphatidyltransferase, mitochondrial (PGS1); EC 2.7.8.5
6. Water + PGP(a-13:0/a-15:0) => PG(a-13:0/a-15:0) + Phosphate; catalysed by Phosphatidylglycerophosphatase and protein-tyrosine phosphatase 1 (PTPMT1)
7. PG(a-13:0/a-15:0) + CDP-DG(i-13:0/i-19:0) => CL(a-13:0/a-15:0/i-13:0/i-19:0) + Cytidine monophosphate; catalysed by Cardiolipin synthase (CRLS1)

Linked pathways
Glycolysis via Dihydroxyacetone phosphate

Proteins
Phosphatidate cytidylyltransferase 2 (CDS2, O95674); Cardiolipin synthase (CRLS1, Q9UJA2); CDP-diacylglycerol--glycerol-3-phosphate 3-phosphatidyltransferase, mitochondrial (PGS1, Q32NB8); Glycerol-3-phosphate acyltransferase 1, mitochondrial (GPAM, Q9HCL2); Glycerol-3-phosphate dehydrogenase [NAD(+)], cytoplasmic (GPD1, P21695); Phosphatidylglycerophosphatase and protein-tyrosine phosphatase 1 (PTPMT1, Q8WUK0); 1-acyl-sn-glycerol-3-phosphate acyltransferase epsilon (AGPAT5, Q9NUQ2)

Metabolites
Anteisopentadecanoyl-CoA; Anteisotridecanoyl-CoA; CDP-DG(a-13:0/a-15:0); CDP-DG(i-13:0/i-19:0); CL(a-13:0/a-15:0/i-13:0/i-19:0); Coenzyme A; Cytidine monophosphate; Cytidine triphosphate; Dihydroxyacetone phosphate; Glycerol 3-phosphate; Hydrogen Ion; LPA(a-13:0/0:0); NAD; NADH; PA(a-13:0/a-15:0); PG(a-13:0/a-15:0); PGP(a-13:0/a-15:0); Phosphate; Pyrophosphate; Water

References
PMID 16678169, PMID 21173190, PMID 22409430, PMID 18238778, PMID 16460752, PMID 24549054, PMID 7772607, PMID 14702039, PMID 17974005